A KEGG organism pathway
Organism: Pseudomonas sp. HS6 (Prokaryotes > Bacteria > other Gammaproteobacteria > Pseudomonas)
Genes are placed on KEGG's reference pathway by orthology. The organism may not use every step.

## Reaction sequence 1
1. ADP => dADP. dADP + Thioredoxin disulfide + H2O <=> Thioredoxin + ADP (R02017, EC 1.17.4.1). Catalysed by ribonucleoside-diphosphate reductase alpha chain: JJN09_16685; ribonucleoside-diphosphate reductase beta chain: JJN09_14775.
2. dADP <=> dATP. ATP + dADP <=> ADP + dATP (R01137, EC 2.7.4.6). Catalysed by nucleoside-diphosphate kinase: ndk (JJN09_13110).
3. New starting compound: GDP => dGDP. dGDP + Thioredoxin disulfide + H2O <=> GDP + Thioredoxin (R02019, EC 1.17.4.1). Catalysed by ribonucleoside-diphosphate reductase alpha chain: JJN09_16685; ribonucleoside-diphosphate reductase beta chain: JJN09_14775.
4. dGDP <=> dGTP. ATP + dGDP <=> ADP + dGTP (R01857, EC 2.7.4.6). Catalysed by nucleoside-diphosphate kinase: ndk.
5. New starting compound: CDP => dCDP. dCDP + Thioredoxin disulfide + H2O <=> Thioredoxin + CDP (R02024, EC 1.17.4.1). Catalysed by ribonucleoside-diphosphate reductase alpha chain: JJN09_16685; ribonucleoside-diphosphate reductase beta chain: JJN09_14775.
6. dCDP <=> dCTP. ATP + dCDP <=> ADP + dCTP (R02326, EC 2.7.4.6). Catalysed by nucleoside-diphosphate kinase: ndk.
7. New starting compound: UDP <=> dUDP. dUDP + Thioredoxin disulfide + H2O <=> Thioredoxin + UDP (R02018, EC 1.17.4.1). Catalysed by ribonucleoside-diphosphate reductase alpha chain: JJN09_16685; ribonucleoside-diphosphate reductase beta chain: JJN09_14775.
8. dUDP <=> dUTP. ATP + dUDP <=> ADP + dUTP (R02331, EC 2.7.4.6). Catalysed by nucleoside-diphosphate kinase: ndk.

## Reaction sequence 2
1. UDP <=> dUDP. Reaction R02018 (JJN09_16685, JJN09_14775), as in step 7 of reaction sequence 1.
2. dUDP <=> dUTP. Reaction R02331 (ndk), as in step 8 of reaction sequence 1.
3. dUTP => dUMP. dUTP + H2O <=> dUMP + Diphosphate (R02100, EC 3.6.1.23). Catalysed by dUTP diphosphatase: dut (JJN09_19280).
4. dUMP => dTMP. dUMP + 5,10-Methylenetetrahydrofolate <=> Dihydrofolate + dTMP (R02101, EC 2.1.1.45). Catalysed by thymidylate synthase: JJN09_21460.
5. dTMP => dTDP. ATP + dTMP <=> ADP + dTDP (R02094, EC 2.7.4.9). Catalysed by dTMP kinase: JJN09_17190.
6. dTDP <=> dTTP. ATP + dTDP <=> ADP + dTTP (R02093, EC 2.7.4.6). Catalysed by nucleoside-diphosphate kinase: ndk.

## Reaction sequence 3
1. IMP => Xanthosine 5'-phosphate. IMP + NAD+ + H2O <=> Xanthosine 5'-phosphate + NADH + H+ (R01130, EC 1.1.1.205). Catalysed by IMP dehydrogenase: guaB (JJN09_13195).
2. Xanthosine 5'-phosphate => GMP. ATP + Xanthosine 5'-phosphate + Ammonia <=> AMP + Diphosphate + GMP (R01230, EC 6.3.5.2). Catalysed by GMP synthase (glutamine-hydrolysing): guaA (JJN09_13200). Alternatively: ATP + Xanthosine 5'-phosphate + L-Glutamine + H2O <=> AMP + Diphosphate + GMP + L-Glutamate (R01231, EC 6.3.5.2). Catalysed by GMP synthase (glutamine-hydrolysing): guaA.
3. GMP <=> GDP. ATP + GMP <=> ADP + GDP (R00332, EC 2.7.4.8). Catalysed by guanylate kinase: gmk (JJN09_19320).
4. GDP <=> GTP. ATP + GDP <=> ADP + GTP (R00330, EC 2.7.4.6). Catalysed by nucleoside-diphosphate kinase: ndk.

## Reaction sequence 4
1. UMP <=> UDP. ATP + UMP <=> ADP + UDP (R00158, EC 2.7.4.22). Catalysed by uridylate kinase: pyrH (JJN09_01845).
2. UDP <=> UTP. ATP + UDP <=> ADP + UTP (R00156, EC 2.7.4.6). Catalysed by nucleoside-diphosphate kinase: ndk.
3. UTP => CTP. ATP + UTP + Ammonia <=> ADP + Orthophosphate + CTP (R00571, EC 6.3.4.2). Catalysed by CTP synthase: JJN09_01765. Alternatively: ATP + UTP + L-Glutamine + H2O <=> ADP + Orthophosphate + CTP + L-Glutamate (R00573, EC 6.3.4.2). Catalysed by CTP synthase: JJN09_01765.
4. CTP <=> CDP. ATP + CDP <=> ADP + CTP (R00570, EC 2.7.4.6). Catalysed by nucleoside-diphosphate kinase: ndk.

## Reaction sequence 5 (genes listed for only part of it)
1. AMP => IMP. Reaction R00181. No gene is listed for this step.
2. IMP => Inosine. IMP + H2O <=> Inosine + Orthophosphate (R01126, EC 3.1.3.5, 3.1.3.-). Catalysed by 5'-nucleotidase: JJN09_05710, JJN09_17925; 5'/3'-nucleotidase: surE (JJN09_01715), JJN09_05465; GMP/IMP 5'-nucleotidase: yrfG (JJN09_25520).
3. From the substrate of step 1: AMP => Adenosine. AMP + H2O <=> Adenosine + Orthophosphate (R00183, EC 3.1.3.5). Catalysed by 5'-nucleotidase: JJN09_05710, JJN09_17925; 5'/3'-nucleotidase: surE, JJN09_05465.
4. Adenosine => Inosine. Adenosine + H2O <=> Inosine + Ammonia (R01560, EC 3.5.4.4). Catalysed by purine-nucleoside/S-methyl-5'-thioadenosine phosphorylase / adenosine deaminase: pgeF (JJN09_21875).
5. Inosine <=> Hypoxanthine. Inosine + Orthophosphate <=> Hypoxanthine + alpha-D-Ribose 1-phosphate (R01863, EC 2.4.2.1). Catalysed by purine-nucleoside/S-methyl-5'-thioadenosine phosphorylase / adenosine deaminase: pgeF; purine/pyrimidine-nucleoside phosphorylase: JJN09_18185.
6. Hypoxanthine => Xanthine. Hypoxanthine + NAD+ + H2O <=> Xanthine + NADH + H+ (R01768, EC 1.17.1.4). Catalysed by xanthine dehydrogenase YagR molybdenum-binding subunit: JJN09_11325; xanthine dehydrogenase YagS FAD-binding subunit: JJN09_11330; xanthine dehydrogenase small subunit: xdhA (JJN09_27135); xanthine dehydrogenase large subunit: xdhB (JJN09_27140); xanthine dehydrogenase YagT iron-sulfur-binding subunit: paoA (JJN09_11335).
7. Xanthine => Urate. Xanthine + NAD+ + H2O <=> Urate + NADH + H+ (R02103, EC 1.17.1.4). Catalysed by xanthine dehydrogenase YagR molybdenum-binding subunit: JJN09_11325; xanthine dehydrogenase YagS FAD-binding subunit: JJN09_11330; xanthine dehydrogenase small subunit: xdhA; xanthine dehydrogenase large subunit: xdhB; xanthine dehydrogenase YagT iron-sulfur-binding subunit: paoA.

## Reaction sequence 6
1. IMP => N6-(1,2-Dicarboxyethyl)-AMP. GTP + IMP + L-Aspartate <=> GDP + Orthophosphate + N6-(1,2-Dicarboxyethyl)-AMP (R01135, EC 6.3.4.4). Catalysed by adenylosuccinate synthase: JJN09_15825.
2. N6-(1,2-Dicarboxyethyl)-AMP => AMP. N6-(1,2-Dicarboxyethyl)-AMP <=> Fumarate + AMP (R01083, EC 4.3.2.2). Catalysed by adenylosuccinate lyase: purB (JJN09_09040).
3. AMP <=> ADP. ATP + AMP <=> 2 ADP (R00127, EC 2.7.4.3). Catalysed by adenylate kinase: adk (JJN09_02000).
4. ADP <=> ATP. ATP + NDP <=> ADP + Nucleoside triphosphate (R00331, EC 2.7.4.6). Catalysed by nucleoside-diphosphate kinase: ndk.

## Reaction sequence 7
1. GMP => Guanosine. GMP + H2O <=> Guanosine + Orthophosphate (R01227, EC 3.1.3.5, 3.1.3.-). Catalysed by 5'-nucleotidase: JJN09_05710, JJN09_17925; 5'/3'-nucleotidase: surE, JJN09_05465; GMP/IMP 5'-nucleotidase: yrfG.
2. Guanosine <=> Guanine. Guanosine + Orthophosphate <=> Guanine + alpha-D-Ribose 1-phosphate (R02147, EC 2.4.2.1). Catalysed by purine-nucleoside/S-methyl-5'-thioadenosine phosphorylase / adenosine deaminase: pgeF; purine/pyrimidine-nucleoside phosphorylase: JJN09_18185.
3. Guanine => Xanthine. Guanine + H2O <=> Xanthine + Ammonia (R01676, EC 3.5.4.3). Catalysed by guanine deaminase: guaD (JJN09_27150).
4. Xanthine => Urate. Reaction R02103 (JJN09_11325, JJN09_11330, xdhA, xdhB, paoA), as in step 7 of reaction sequence 5.

## Further reactions
AMP => Adenine. AMP + H2O <=> Adenine + D-Ribose 5-phosphate (R00182, EC 3.2.2.4). Catalysed by AMP nucleosidase: amn (JJN09_22445); pyrimidine/purine-5'-nucleotide nucleosidase: JJN09_07775.
Adenine <=> AMP. AMP + Diphosphate <=> Adenine + 5-Phospho-alpha-D-ribose 1-diphosphate (R00190, EC 2.4.2.7). Catalysed by adenine phosphoribosyltransferase: JJN09_27065.
Adenine => Hypoxanthine. Adenine + H2O <=> Hypoxanthine + Ammonia (R01244, EC 3.5.4.2). Catalysed by adenine deaminase: JJN09_15095.
Hypoxanthine => IMP. IMP + Diphosphate <=> Hypoxanthine + 5-Phospho-alpha-D-ribose 1-diphosphate (R01132, EC 2.4.2.8). Catalysed by hypoxanthine phosphoribosyltransferase: JJN09_28075.
dGTP => Deoxyguanosine. dGTP + H2O <=> Deoxyguanosine + Triphosphate (R01856, EC 3.1.5.1). Catalysed by dGTPase: JJN09_18080.
dGMP => Deoxyguanosine. dGMP + H2O <=> Deoxyguanosine + Orthophosphate (R01968, EC 3.1.3.5). Catalysed by 5'-nucleotidase: JJN09_05710, JJN09_17925; 5'/3'-nucleotidase: surE, JJN09_05465.
Guanine => GMP. GMP + Diphosphate <=> Guanine + 5-Phospho-alpha-D-ribose 1-diphosphate (R01229, EC 2.4.2.22, 2.4.2.8). Catalysed by hypoxanthine phosphoribosyltransferase: JJN09_28075; xanthine phosphoribosyltransferase: JJN09_19150.
dGMP <=> dGDP. ATP + dGMP <=> ADP + dGDP (R02090, EC 2.7.4.8). Catalysed by guanylate kinase: gmk.
CMP => Cytosine. CMP + H2O <=> Cytosine + D-Ribose 5-phosphate (R00510, EC 3.2.2.10). Catalysed by pyrimidine/purine-5'-nucleotide nucleosidase: JJN09_07775.
Cytosine => Uracil. Cytosine + H2O <=> Uracil + Ammonia (R00974, EC 3.5.4.1). Catalysed by cytosine/creatinine deaminase: codA (JJN09_09990).
Uracil => UMP. UMP + Diphosphate <=> Uracil + 5-Phospho-alpha-D-ribose 1-diphosphate (R00966, EC 2.4.2.9). Catalysed by uracil phosphoribosyltransferase: upp (JJN09_28070); pyrimidine operon attenuation protein / uracil phosphoribosyltransferase: pyrR (JJN09_21150).
UMP => Uridine. UMP + H2O <=> Uridine + Orthophosphate (R00963, EC 3.1.3.5). Catalysed by 5'-nucleotidase: JJN09_05710, JJN09_17925; 5'/3'-nucleotidase: surE, JJN09_05465.
UMP => Uracil. UMP + H2O <=> Uracil + D-Ribose 5-phosphate (R12955, EC 3.2.2.10). Catalysed by pyrimidine/purine-5'-nucleotide nucleosidase: JJN09_07775.
Uridine <=> Uracil. Uridine + Orthophosphate <=> Uracil + alpha-D-Ribose 1-phosphate (R01876, EC 2.4.2.2). Catalysed by purine/pyrimidine-nucleoside phosphorylase: JJN09_18185.
CMP => Cytidine. CMP + H2O <=> Cytidine + Orthophosphate (R00511, EC 3.1.3.5). Catalysed by 5'-nucleotidase: JJN09_05710, JJN09_17925; 5'/3'-nucleotidase: surE, JJN09_05465.
CMP <=> CDP. ATP + CMP <=> ADP + CDP (R00512, EC 2.7.4.25). Catalysed by CMP/dCMP kinase: cmk (JJN09_17620).
Cytidine <=> Cytosine. Cytidine + Orthophosphate <=> Cytosine + alpha-D-Ribose 1-phosphate (R02296, EC 2.4.2.2). Catalysed by purine/pyrimidine-nucleoside phosphorylase: JJN09_18185.
dUMP => dUDP. ATP + dUMP <=> ADP + dUDP (R02098, EC 2.7.4.9). Catalysed by dTMP kinase: JJN09_17190.
dUMP => Deoxyuridine. dUMP + H2O <=> Deoxyuridine + Orthophosphate (R02102, EC 3.1.3.5). Catalysed by 5'-nucleotidase: JJN09_05710, JJN09_17925; 5'/3'-nucleotidase: surE, JJN09_05465.
dCMP => Deoxycytidine. dCMP + H2O <=> Deoxycytidine + Orthophosphate (R01664, EC 3.1.3.5). Catalysed by 5'-nucleotidase: JJN09_05710, JJN09_17925; 5'/3'-nucleotidase: surE, JJN09_05465.
dCMP <=> dCDP. ATP + dCMP <=> ADP + dCDP (R01665, EC 2.7.4.25). Catalysed by CMP/dCMP kinase: cmk.
dCTP => dUTP. dCTP + H2O <=> dUTP + Ammonia (R02325, EC 3.5.4.13). Catalysed by dCTP deaminase: JJN09_01300.
dTMP => Thymidine. dTMP + H2O <=> Thymidine + Orthophosphate (R01569, EC 3.1.3.5). Catalysed by 5'-nucleotidase: JJN09_05710, JJN09_17925; 5'/3'-nucleotidase: surE, JJN09_05465.
dTMP => Thymine. dTMP + H2O <=> Thymine + 2-Deoxy-D-ribose 1-phosphate (R12956, EC 3.2.2.10). Catalysed by pyrimidine/purine-5'-nucleotide nucleosidase: JJN09_07775.
Thymidine <=> Thymine. Thymidine + Orthophosphate <=> Thymine + 2-Deoxy-D-ribose 1-phosphate (R01570, EC 2.4.2.2). Catalysed by purine/pyrimidine-nucleoside phosphorylase: JJN09_18185.
dTTP => dTMP. dTTP + H2O <=> dTMP + Diphosphate (R11323, EC 3.6.1.9, 3.6.1.-). Catalysed by nucleoside triphosphate diphosphatase: mazG (JJN09_16835); nucleoside triphosphate pyrophosphatase: maf (JJN09_03125).
Adenosine <=> Adenine. Adenosine + Orthophosphate <=> Adenine + alpha-D-Ribose 1-phosphate (R01561, EC 2.4.2.1). Catalysed by purine-nucleoside/S-methyl-5'-thioadenosine phosphorylase / adenosine deaminase: pgeF; purine/pyrimidine-nucleoside phosphorylase: JJN09_18185.
Xanthine => Xanthosine 5'-phosphate. Xanthosine 5'-phosphate + Diphosphate <=> Xanthine + 5-Phospho-alpha-D-ribose 1-diphosphate (R02142, EC 2.4.2.22, 2.4.2.8). Catalysed by hypoxanthine phosphoribosyltransferase: JJN09_28075; xanthine phosphoribosyltransferase: JJN09_19150.
Xanthosine 5'-phosphate => Xanthosine. Xanthosine 5'-phosphate + H2O <=> Xanthosine + Orthophosphate (R02719, EC 3.1.3.5). Catalysed by 5'-nucleotidase: JJN09_05710, JJN09_17925; 5'/3'-nucleotidase: surE, JJN09_05465.
Xanthosine <=> Xanthine. Xanthosine + Orthophosphate <=> Xanthine + alpha-D-Ribose 1-phosphate (R02297, EC 2.4.2.1). Catalysed by purine/pyrimidine-nucleoside phosphorylase: JJN09_18185.
ATP => AMP. ATP + H2O <=> AMP + Diphosphate (R00087, EC 3.6.1.9). Catalysed by nucleoside triphosphate diphosphatase: mazG.
GTP => GMP. GTP + H2O <=> GMP + Diphosphate (R00426, EC 3.6.1.9). Catalysed by nucleoside triphosphate diphosphatase: mazG.
UTP => UMP. UTP + H2O <=> UMP + Diphosphate (R00662, EC 3.6.1.9, 3.6.1.-). Catalysed by nucleoside triphosphate diphosphatase: mazG; nucleoside triphosphate pyrophosphatase: maf; UTP pyrophosphatase: JJN09_20885.
CTP => CMP. CTP + H2O <=> CMP + Diphosphate (R00515, EC 3.6.1.9, 3.6.1.-). Catalysed by nucleoside triphosphate diphosphatase: mazG; nucleoside triphosphate pyrophosphatase: maf.
XTP => Xanthosine 5'-phosphate. XTP + H2O <=> Xanthosine 5'-phosphate + Diphosphate (R02720, EC 3.6.1.66). Catalysed by XTP/dITP diphosphohydrolase: rdgB (JJN09_21225).
dIDP <=> dITP. ATP + dIDP <=> ADP + dITP (R03530, EC 2.7.4.6). Catalysed by nucleoside-diphosphate kinase: ndk.
dITP => 2'-Deoxyinosine 5'-phosphate. dITP + H2O <=> 2'-Deoxyinosine 5'-phosphate + Diphosphate (R03531, EC 3.6.1.66). Catalysed by XTP/dITP diphosphohydrolase: rdgB.
2'-Deoxyinosine 5'-phosphate => Deoxyinosine. 2'-Deoxyinosine 5'-phosphate + H2O <=> Deoxyinosine + Orthophosphate (R12958, EC 3.1.3.5). Catalysed by 5'-nucleotidase: JJN09_05710, JJN09_17925; 5'/3'-nucleotidase: surE, JJN09_05465.
IDP <=> ITP. ATP + IDP <=> ADP + ITP (R00722, EC 2.7.4.6). Catalysed by nucleoside-diphosphate kinase: ndk.
dAMP <=> dADP. ATP + dAMP <=> ADP + dADP (R01547, EC 2.7.4.3). Catalysed by adenylate kinase: adk.
dAMP => Deoxyadenosine. dAMP + H2O <=> Deoxyadenosine + Orthophosphate (R02088, EC 3.1.3.5). Catalysed by 5'-nucleotidase: JJN09_05710, JJN09_17925; 5'/3'-nucleotidase: surE, JJN09_05465.

The pathway described above: Nucleotide metabolism - Pseudomonas sp. HS6
KEGG pathway pshs01232
Class: Pathway map

## Modules complete in this genome
Adenine ribonucleotide biosynthesis, IMP => ADP,ATP (M00049)
Guanine ribonucleotide biosynthesis, IMP => GDP,GTP (M00050)
Pyrimidine ribonucleotide biosynthesis, UMP => UDP/UTP,CDP/CTP (M00052)
Deoxyribonucleotide biosynthesis, ADP/GDP/CDP/UDP => dATP/dGTP/dCTP/dUTP (M00053)
Pyrimidine deoxyribonucleotide biosynthesis, UDP => dTTP (M00938)
Guanine ribonucleotide degradation, GMP => Urate (M00959)
Adenine ribonucleotide degradation, AMP => Urate (M00958)
